Glycerophospholipid metabolism in Microbacterium oleivorans NBRC 103075
Subsystem of AGORA 1.03 Microbacterium oleivorans NBRC 103075, a genome-scale metabolic model of Microbacterium oleivorans NBRC 103075. It holds 127 reactions and 18 genes.

1. 1-tetradecanoyl-sn-glycerol 3-phosphate O-acyltransferase (n-C12:0) (AGPAT120), EC 2.3.1.51
   1-acyl-sn-glycerol 3-phosphate(2-) + Dodecanoyl-ACP (n-C12:0ACP) -> acyl carrier protein + 1,2-didodecanoyl-sn-glycerol 3-phosphate  (cytosol)
   Genes: g.241914.CDS.384 or g.241914.CDS.1656 or g.241914.CDS.749

2. 2-methylbutanoyl-CoA[acyl-carrier-protein] transferase (2MBCOATA)
   2-methylbutanoyl-CoA(4-) + acyl carrier protein <-> 2-methylbutanoyl-ACP,2-methylbutyryl-ACP + CoA  (cytosol)
   Genes: g.241914.CDS.182

3. 14-methyl-hexa-decanoyl-ACP[acyl-carrier-protein] transferase (AIHPDCOATA)
   14-methyl-hexa-decanoyl-ACP + CoA <-> acyl carrier protein + fa12coa,Anteiso-C17:0 CoA Anteisoheptadecanoyl-CoA  (cytosol)
   Genes: g.241914.CDS.182

4. 12-methyl-tetra-decanoyl-ACP[acyl-carrier-protein] transferase (AIPDCOATA)
   12-methyl-tetra-decanoyl-ACP + CoA <-> acyl carrier protein + fa4coa,Anteiso-C15:0 CoA Anteisopentadecanoyl-CoA  (cytosol)
   Genes: g.241914.CDS.182

5. 2-methylpropionyl-CoA[acyl-carrier-protein] transferase (IBCOATA)
   acyl carrier protein + isobutyryl-CoA(4-) <-> 2-methylpropionyl-ACP,isobutyryl-ACP + CoA  (cytosol)
   Genes: g.241914.CDS.182

6. 14-methyl-pentadecanoyl-ACP[acyl-carrier-protein] transferase (IHDCOATA)
   14-methyl-pentadecanoyl-ACP + CoA <-> acyl carrier protein + fa6coa,Iso-C16:0 CoA Isohexadecanoyl-CoA  (cytosol)
   Genes: g.241914.CDS.182

7. 15-methyl-hexa-decanoyl-ACP[acyl-carrier-protein] transferase (IHPDCOATA)
   15-methyl-hexa-decanoyl-ACP + CoA <-> acyl carrier protein + fa11coa, Iso-C17:0 CoA Isoheptadecanoyl-CoA  (cytosol)
   Genes: g.241914.CDS.182

8. 13-methyl-tetra-decanoyl-ACP[acyl-carrier-protein] transferase (IPDCOATA)
   13-methyl-tetra-decanoyl-ACP + CoA <-> acyl carrier protein + fa3coa,Iso-C15:0 CoA Isopentadecanoyl-CoA  (cytosol)
   Genes: g.241914.CDS.182

9. 12-methyl-tridecanoyl-ACP[acyl-carrier-protein] transferase (ITDCOATA)
   12-methyl-tridecanoyl-ACP + CoA <-> acyl carrier protein + fa1coa,Iso-C14:0 CoA Isotetradecanoyl-CoA  (cytosol)
   Genes: g.241914.CDS.182

10. 3-methylbutanoyl-CoA[acyl-carrier-protein] transferase (IVCOATA)
   acyl carrier protein + Isovaleryl-CoA <-> 3-methylbutanoyl-ACP,isovaleryl-ACP + CoA  (cytosol)
   Genes: g.241914.CDS.182

11. hexadecanoyl-ACP[acyl-carrier-protein] transferase (PMTCOATA)
   CoA + Palmitoyl-ACP (n-C16:0ACP) <-> acyl carrier protein + Palmitoyl-CoA (n-C16:0CoA)  (cytosol)
   Genes: g.241914.CDS.182

12. stearyl-ACP[acyl-carrier-protein] transferase (STCOATA)
   CoA + Octadecanoyl-ACP (n-C18:0ACP) <-> acyl carrier protein + Stearoyl-CoA (n-C18:0CoA)  (cytosol)
   Genes: g.241914.CDS.182

13. tetradecanoyl-ACP[acyl-carrier-protein] transferase (TDCOATA)
   CoA + Myristoyl-ACP (n-C14:0ACP) <-> acyl carrier protein + Tetradecanoyl-CoA (n-C14:0CoA)  (cytosol)
   Genes: g.241914.CDS.182

14. myristoyl-1-acylglycerol-3-phosphate O-acyltransferase (ACOAAGPAT140)
   1-tetradecanoyl-sn-glycerol 3-phosphate + Tetradecanoyl-CoA (n-C14:0CoA) -> CoA + 1,2-ditetradecanoyl-sn-glycerol 3-phosphate  (cytosol)
   Genes: g.241914.CDS.749 or g.241914.CDS.384 or g.241914.CDS.1656

15. CDP-diacylglycerol synthetase (n-C14:0) (DASYN140), EC 2.7.7.41
   CTP + H+ + 1,2-ditetradecanoyl-sn-glycerol 3-phosphate -> CDP-1,2-ditetradecanoylglycerol + Diphosphate  (cytosol)
   Genes: g.241914.CDS.848

16. Phosphatidylglycerol synthase (n-C14:0) (PGSA140)
   CDP-1,2-ditetradecanoylglycerol + Glycerol 3-phosphate -> CMP + H+ + Phosphatidylglycerophosphate (ditetradecanoyl, n-C14:0)  (cytosol)
   Genes: g.241914.CDS.2078

17. stearoyl-1-acylglycerol-3-phosphate O-acyltransferase (ACOAAGPAT180)
   1-octadecanoyl-sn-glycerol 3-phosphate + Stearoyl-CoA (n-C18:0CoA) -> CoA + 1,2-dioctadecanoyl-sn-glycerol 3-phosphate  (cytosol)
   Genes: g.241914.CDS.749 or g.241914.CDS.1656 or g.241914.CDS.384

18. CDP-diacylglycerol synthetase (n-C18:0) (DASYN180), EC 2.7.7.41
   CTP + H+ + 1,2-dioctadecanoyl-sn-glycerol 3-phosphate -> CDP-1,2-dioctadecanoylglycerol + Diphosphate  (cytosol)
   Genes: g.241914.CDS.848

19. Phosphatidylglycerol synthase (n-C18:0) (PGSA180), EC 2.7.8.5
   CDP-1,2-dioctadecanoylglycerol + Glycerol 3-phosphate -> CMP + H+ + Phosphatidylglycerophosphate (dioctadecanoyl, n-C18:0)  (cytosol)
   Genes: g.241914.CDS.2078

20. phosphatidylglycerol phosphate phosphatase (n-C18:0) (PGPP180), EC 3.1.3.27
   H2O + Phosphatidylglycerophosphate (dioctadecanoyl, n-C18:0) -> Phosphatidylglycerol (dioctadecanoyl, n-C18:0) + phosphate  (cytosol)
   Genes: unknown gene

21. stearoyl-cardiolipin synthase (CLPNS180)
   2 Phosphatidylglycerol (dioctadecanoyl, n-C18:0) <-> cardiolipin (tetraoctadecanoyl, n-C18:0) + Glycerol  (cytosol)
   Genes: g.241914.CDS.1171

22. myristoyl-cardiolipin synthase (CLPNS140)
   2 Phosphatidylglycerol (ditetradecanoyl, n-C14:0) <-> cardiolipin (tetratetradecanoyl, n-C14:0) + Glycerol  (cytosol)
   Genes: g.241914.CDS.1171

23. palmitoyl-cardiolipin synthase (CLPNS160)
   2 Phosphatidylglycerol (dihexadecanoyl, n-C16:0) <-> cardiolipin (tetrahexadecanoyl, n-C16:0) + Glycerol  (cytosol)
   Genes: g.241914.CDS.1171

24. anteisopentadecanoyl-cardiolipin synthase (CLPNSAI15)
   2 Phosphatidylglycerol (12-methyl-tetradecanoyl, anteiso-C15) <-> cardiolipin (12-methyl-tetradecanoyl, anteiso-C15) + Glycerol  (cytosol)
   Genes: g.241914.CDS.1171

25. anteisoheptadecanoyl-cardiolipin synthase (CLPNSAI17)
   2 Phosphatidylglycerol (14-methyl-hexadecanoyl, anteiso-C17) <-> cardiolipin (14-methyl-hexadecanoyl, anteiso-C17) + Glycerol  (cytosol)
   Genes: g.241914.CDS.1171

26. isotetradecanoyl-cardiolipin synthase (CLPNSI14)
   2 Phosphatidylglycerol (12-methyltridecanoyl, iso-C14) <-> cardiolipin (12-methyl-tridecanoyl, iso-C14) + Glycerol  (cytosol)
   Genes: g.241914.CDS.1171

27. isopentadecanoyl-cardiolipin synthase (CLPNSI15)
   2 Phosphatidylglycerol (13-methyltetradecanoyl, iso-C15) <-> cardiolipin (13-methyl-tetradecanoyl, iso-C15) + Glycerol  (cytosol)
   Genes: g.241914.CDS.1171

28. isohexadecanoyl-cardiolipin synthase (CLPNSI16)
   2 Phosphatidylglycerol (14-methylpentadecanoyl, iso-C16) <-> cardiolipin (14-methyl-pentadecanoyl, iso-C16) + Glycerol  (cytosol)
   Genes: g.241914.CDS.1171

29. isoheptadecanoyl-cardiolipin synthase (CLPNSI17)
   2 Phosphatidylglycerol (15-methyl-hexadecanoyl, iso-C17) <-> cardiolipin (15-methyl-hexadecanoyl, iso-C17) + Glycerol  (cytosol)
   Genes: g.241914.CDS.1171

30. Glycerol Kinase (GLYK), EC 2.7.1.30
   ATP + Glycerol -> ADP + Glycerol 3-phosphate + H+  (cytosol)
   Genes: g.241914.CDS.2311

31. glycerol-3-phosphate acyltransferase (C18:0) (G3PAT180), EC 2.3.1.15
   Glycerol 3-phosphate + Octadecanoyl-ACP (n-C18:0ACP) -> 1-octadecanoyl-sn-glycerol 3-phosphate + acyl carrier protein  (cytosol)

32. 1-octadecanoyl-sn-glycerol 3-phosphate O-acyltransferase (n-C18:0) (AGPAT180), EC 2.3.1.51
   1-octadecanoyl-sn-glycerol 3-phosphate + Octadecanoyl-ACP (n-C18:0ACP) -> acyl carrier protein + 1,2-dioctadecanoyl-sn-glycerol 3-phosphate  (cytosol)
   Genes: g.241914.CDS.749 or g.241914.CDS.1656 or g.241914.CDS.384

33. Lysophospholipase L1 (2-acylglycerophosphotidate, n-C18:0) (LPLIPAL1A180)
   1-octadecanoyl-sn-glycerol 3-phosphate + H2O -> Glycerol 3-phosphate + H+ + octadecanoate (n-C18:0)  (cytosol)
   Genes: g.241914.CDS.1793 or g.241914.CDS.726

34. anteisoheptadecanoyl-glycerol-3-phosphate O-acyltransferase (G3PATAI17)
   fa12coa,Anteiso-C17:0 CoA Anteisoheptadecanoyl-CoA + Glycerol 3-phosphate -> 1-anteisoheptadecanoyl-sn-glycerol 3-phosphate (14-methyl-hexadecanoyl, anteiso-C17) + CoA  (cytosol)
   Genes: unknown gene

35. anteisoheptadecanoyl-1-acylglycerol-3-phosphate O-acyltransferase (ACOAAGPATAI17)
   1-anteisoheptadecanoyl-sn-glycerol 3-phosphate (14-methyl-hexadecanoyl, anteiso-C17) + fa12coa,Anteiso-C17:0 CoA Anteisoheptadecanoyl-CoA -> CoA + 1,2-dianteisoheptadecanoyl-sn-glycerol 3-phosphate (14-methyl-hexadecanoyl, anteiso-C17)  (cytosol)
   Genes: g.241914.CDS.749 or g.241914.CDS.384 or g.241914.CDS.1656

36. anteisoheptadecanoyl-phosphatidate cytidylyltransferase (DASYNAI17)
   CTP + H+ + 1,2-dianteisoheptadecanoyl-sn-glycerol 3-phosphate (14-methyl-hexadecanoyl, anteiso-C17) -> CDP-1,2-dianteisoheptadecanoylglycerol (14-methyl-hexadecanoyl, anteiso-C17) + Diphosphate  (cytosol)
   Genes: g.241914.CDS.848

37. anteisoheptadecanoyl-CDPdiacylglycerolsn-glycerol-3-phosphate 3-phosphatidyltransferase (PGSAAI17)
   CDP-1,2-dianteisoheptadecanoylglycerol (14-methyl-hexadecanoyl, anteiso-C17) + Glycerol 3-phosphate -> CMP + H+ + Phosphatidylglycerophosphate (14-methyl-hexadecanoyl, anteiso-C17)  (cytosol)
   Genes: g.241914.CDS.2078

38. anteisoheptadecanoyl-Phosphatidylglycerophosphate phosphohydrolase (PGPPAI17)
   H2O + Phosphatidylglycerophosphate (14-methyl-hexadecanoyl, anteiso-C17) -> Phosphatidylglycerol (14-methyl-hexadecanoyl, anteiso-C17) + phosphate  (cytosol)
   Genes: unknown gene

39. anteisoheptadecanoyl-CDPdiacylglycerol-serine O-phosphatidyltransferase (PSSAAI17)
   CDP-1,2-dianteisoheptadecanoylglycerol (14-methyl-hexadecanoyl, anteiso-C17) + L-serine -> CMP + H+ + Phosphatidylserine (14-methyl-hexadecanoyl, anteiso-C17)  (cytosol)
   Genes: unknown gene

40. anteisoheptadecanoyl-phosphatidylserine decarboxylase (PSDAI17)
   H+ + Phosphatidylserine (14-methyl-hexadecanoyl, anteiso-C17) -> CO2 + Phosphatidylethanolamine (14-methyl-hexadecanoyl, anteiso-C17)  (cytosol)
   Genes: unknown gene

41. isoheptadecanoyl-glycerol-3-phosphate O-acyltransferase (G3PATI17)
   Glycerol 3-phosphate + fa11coa, Iso-C17:0 CoA Isoheptadecanoyl-CoA -> 1-isoheptadecanoyl-sn-glycerol 3-phosphate (15-methyl-hexadecanoyl, iso-C17) + CoA  (cytosol)
   Genes: unknown gene

42. isoheptadecanoyl-1-acylglycerol-3-phosphate O-acyltransferase (ACOAAGPATI17)
   1-isoheptadecanoyl-sn-glycerol 3-phosphate (15-methyl-hexadecanoyl, iso-C17) + fa11coa, Iso-C17:0 CoA Isoheptadecanoyl-CoA -> CoA + 1,2-diisoheptadecanoyl-sn-glycerol 3-phosphate (15-methyl-hexadecanoyl, iso-C17)  (cytosol)
   Genes: g.241914.CDS.384 or g.241914.CDS.1656 or g.241914.CDS.749

43. isoheptadecanoyl-phosphatidate cytidylyltransferase (DASYNI17)
   CTP + H+ + 1,2-diisoheptadecanoyl-sn-glycerol 3-phosphate (15-methyl-hexadecanoyl, iso-C17) -> CDP-1,2-diisoheptadecanoylglycerol (15-methyl-hexadecanoyl, iso-C17) + Diphosphate  (cytosol)
   Genes: g.241914.CDS.848

44. isoheptadecanoyl-CDPdiacylglycerolsn-glycerol-3-phosphate 3-phosphatidyltransferase (PGSAI17)
   CDP-1,2-diisoheptadecanoylglycerol (15-methyl-hexadecanoyl, iso-C17) + Glycerol 3-phosphate -> CMP + H+ + Phosphatidylglycerophosphate (15-methyl-hexadecanoyl, iso-C17)  (cytosol)
   Genes: g.241914.CDS.2078

45. isoheptadecanoyl-Phosphatidylglycerophosphate phosphohydrolase (PGPPI17)
   H2O + Phosphatidylglycerophosphate (15-methyl-hexadecanoyl, iso-C17) -> Phosphatidylglycerol (15-methyl-hexadecanoyl, iso-C17) + phosphate  (cytosol)
   Genes: unknown gene

46. isoheptadecanoyl-CDPdiacylglycerol-serine O-phosphatidyltransferase (PSSAI17)
   CDP-1,2-diisoheptadecanoylglycerol (15-methyl-hexadecanoyl, iso-C17) + L-serine -> CMP + H+ + Phosphatidylserine (15-methyl-hexadecanoyl, iso-C17)  (cytosol)
   Genes: unknown gene

47. isoheptadecanoyl-phosphatidylserine decarboxylase (PSDI17)
   H+ + Phosphatidylserine (15-methyl-hexadecanoyl, iso-C17) -> CO2 + Phosphatidylethanolamine (15-methyl-hexadecanoyl, iso-C17)  (cytosol)
   Genes: unknown gene

48. glycerol-3-phosphate cytidylyltransferase (G3PCT), EC 2.7.7.39
   CTP + Glycerol 3-phosphate + H+ -> CDPglycerol + Diphosphate  (cytosol)
   Genes: g.241914.CDS.1729

49. Glycerol-3-Phosphate Dehydrogenase (NAD) (G3PD1), EC 1.1.1.8, 1.1.1.94
   Glycerol 3-phosphate + NAD+ <-> Dihydroxyacetone phosphate + H+ + NADH  (cytosol)
   Genes: g.241914.CDS.912 or g.241914.CDS.912

50. Alkaline Phosphatase (ALKP), EC 3.1.3, 3.1.3.1, 3.1.3.2
   Dihydroxyacetone phosphate + H2O -> glycerone + phosphate  (cytosol)
   Genes: g.241914.CDS.109

51. glycerol-3-phosphate dehydrogenase (NADP) (G3PD2), EC 1.1.1.94
   Glycerol 3-phosphate + NADP+ <-> Dihydroxyacetone phosphate + H+ + NADPH  (cytosol)
   Genes: g.241914.CDS.912 or g.241914.CDS.912

52. glycerol 3 phosphate dehydrogenase FAD irreversible (G3PD8i)
   FAD + Glycerol 3-phosphate -> Dihydroxyacetone phosphate + FADH2  (cytosol)
   Genes: g.241914.CDS.2269 or g.241914.CDS.2154

53. Phosphatidylglycerol synthase (n-C12:0) (PGSA120), EC 2.7.8.5
   CDP-1,2-didodecanoylglycerol + Glycerol 3-phosphate -> CMP + H+ + Phosphatidylglycerophosphate (didodecanoyl, n-C12:0)  (cytosol)
   Genes: g.241914.CDS.2078

54. Phosphatidylglycerol synthase (n-C14:1) (PGSA141)
   CDP-1,2-ditetradec-7-enoylglycerol + Glycerol 3-phosphate -> CMP + H+ + Phosphatidylglycerophosphate (ditetradec-7-enoyl, n-C14:1)  (cytosol)
   Genes: g.241914.CDS.2078

55. Phosphatidylglycerol synthase (n-C16:0) (PGSA160), EC 2.7.8.5
   CDP-1,2-dihexadecanoylglycerol + Glycerol 3-phosphate -> CMP + H+ + Phosphatidylglycerophosphate (dihexadecanoyl, n-C16:0)  (cytosol)
   Genes: g.241914.CDS.2078

56. Phosphatidylglycerol synthase (n-C16:1) (PGSA161), EC 2.7.8.5
   CDP-1,2-dihexadec-9-enoylglycerol + Glycerol 3-phosphate -> CMP + H+ + Phosphatidylglycerophosphate (dihexadec-9-enoyl, n-C16:1)  (cytosol)
   Genes: g.241914.CDS.2078

57. Phosphatidylglycerol synthase (n-C18:1) (PGSA181), EC 2.7.8.5
   CDP-1,2-dioctadec-11-enoylglycerol + Glycerol 3-phosphate -> CMP + H+ + Phosphatidylglycerophosphate (dioctadec-11-enoyl, n-C18:1)  (cytosol)
   Genes: g.241914.CDS.2078

58. anteisopentadecanoyl-CDPdiacylglycerolsn-glycerol-3-phosphate 3-phosphatidyltransferase (PGSAAI15)
   CDP-1,2-dianteisopentadecanoylglycerol (12-methyl-tetradecanoyl, anteiso-C15) + Glycerol 3-phosphate -> CMP + H+ + Phosphatidylglycerophosphate (12-methyl-tetradecanoyl, anteiso-C15)  (cytosol)
   Genes: g.241914.CDS.2078

59. isotetradecanoyl-CDPdiacylglycerolsn-glycerol-3-phosphate 3-phosphatidyltransferase (PGSAI14)
   CDP-1,2-diisotetradecanoylglycerol (12-methyl-tridecanoyl, iso-C14) + Glycerol 3-phosphate -> CMP + H+ + Phosphatidylglycerophosphate (12-methyltridecanoyl, iso-C14)  (cytosol)
   Genes: g.241914.CDS.2078

60. isopentadecanoyl-CDPdiacylglycerolsn-glycerol-3-phosphate 3-phosphatidyltransferase (PGSAI15)
   CDP-1,2-diisopentadecanoylglycerol (13-methyl-tetradecanoyl, iso-C15) + Glycerol 3-phosphate -> CMP + H+ + Phosphatidylglycerophosphate (13-methyltetradecanoyl, iso-C15)  (cytosol)
   Genes: g.241914.CDS.2078

61. isohexadecanoyl-CDPdiacylglycerolsn-glycerol-3-phosphate 3-phosphatidyltransferase (PGSAI16)
   CDP-1,2-diisohexadecanoylglycerol (14-methyl-pentadecanoyl, iso-C16) + Glycerol 3-phosphate -> CMP + H+ + Phosphatidylglycerophosphate (14-methylpentadecanoyl, iso-C16)  (cytosol)
   Genes: g.241914.CDS.2078

62. Phosphatidylserine syntase (n-C18:0) (PSSA180), EC 2.7.8.8
   CDP-1,2-dioctadecanoylglycerol + L-serine -> CMP + H+ + phosphatidylserine (dioctadecanoyl, n-C18:0)  (cytosol)
   Genes: unknown gene

63. Phosphatidylserine decarboxylase (n-C18:0) (PSD180), EC 4.1.1.65
   H+ + phosphatidylserine (dioctadecanoyl, n-C18:0) -> CO2 + phosphatidylethanolamine (dioctadecanoyl, n-C18:0)  (cytosol)
   Genes: unknown gene

64. palmitoyl-1-acylglycerol-3-phosphate O-acyltransferase (ACOAAGPAT160)
   1-hexadecanoyl-sn-glycerol 3-phosphate + Palmitoyl-CoA (n-C16:0CoA) -> CoA + 1,2-dihexadecanoyl-sn-glycerol 3-phosphate  (cytosol)
   Genes: g.241914.CDS.384 or g.241914.CDS.1656 or g.241914.CDS.749

65. CDP-diacylglycerol synthetase (n-C16:0) (DASYN160), EC 2.7.7.41
   CTP + H+ + 1,2-dihexadecanoyl-sn-glycerol 3-phosphate -> CDP-1,2-dihexadecanoylglycerol + Diphosphate  (cytosol)
   Genes: g.241914.CDS.848

66. isotetradecanoyl-1-acylglycerol-3-phosphate O-acyltransferase (ACOAAGPATI14)
   1-isotetradecanoyl-sn-glycerol 3-phosphate (12-methyl-tridecanoyl, iso-C14) + fa1coa,Iso-C14:0 CoA Isotetradecanoyl-CoA -> CoA + H+ + 1,2-diisotetradecanoyl-sn-glycerol 3-phosphate (12-methyl-tridecanoyl, iso-C14)  (cytosol)
   Genes: g.241914.CDS.749 or g.241914.CDS.1656 or g.241914.CDS.384

67. isotetradecanoyl-phosphatidate cytidylyltransferase (DASYNI14)
   CTP + H+ + 1,2-diisotetradecanoyl-sn-glycerol 3-phosphate (12-methyl-tridecanoyl, iso-C14) -> CDP-1,2-diisotetradecanoylglycerol (12-methyl-tridecanoyl, iso-C14) + Diphosphate  (cytosol)
   Genes: g.241914.CDS.848

68. isopentadecanoyl-1-acylglycerol-3-phosphate O-acyltransferase (ACOAAGPATI15)
   1-isopentadecanoyl-sn-glycerol 3-phosphate (13-methyl-tetradecanoyl, iso-C15) + fa3coa,Iso-C15:0 CoA Isopentadecanoyl-CoA -> CoA + H+ + 1,2-diisopentadecanoyl-sn-glycerol 3-phosphate (13-methyl-tetradecanoyl, iso-C15)  (cytosol)
   Genes: g.241914.CDS.749 or g.241914.CDS.384 or g.241914.CDS.1656

69. isopentadecanoyl-phosphatidate cytidylyltransferase (DASYNI15)
   CTP + H+ + 1,2-diisopentadecanoyl-sn-glycerol 3-phosphate (13-methyl-tetradecanoyl, iso-C15) -> CDP-1,2-diisopentadecanoylglycerol (13-methyl-tetradecanoyl, iso-C15) + Diphosphate  (cytosol)
   Genes: g.241914.CDS.848

70. isohexadecanoyl-1-acylglycerol-3-phosphate O-acyltransferase (ACOAAGPATI16)
   1-isohexadecanoyl-sn-glycerol 3-phosphate (14-methyl-pentadecanoyl, iso-C16) + fa6coa,Iso-C16:0 CoA Isohexadecanoyl-CoA -> CoA + H+ + 1,2-diisohexadecanoyl-sn-glycerol 3-phosphate (14-methyl-pentadecanoyl, iso-C16)  (cytosol)
   Genes: g.241914.CDS.1656 or g.241914.CDS.384 or g.241914.CDS.749

71. isohexadecanoyl-phosphatidate cytidylyltransferase (DASYNI16)
   CTP + H+ + 1,2-diisohexadecanoyl-sn-glycerol 3-phosphate (14-methyl-pentadecanoyl, iso-C16) -> CDP-1,2-diisohexadecanoylglycerol (14-methyl-pentadecanoyl, iso-C16) + Diphosphate  (cytosol)
   Genes: g.241914.CDS.848

72. anteisopentadecanoyl-1-acylglycerol-3-phosphate O-acyltransferase (ACOAAGPATAI15)
   1-anteisopentadecanoyl-sn-glycerol 3-phosphate (12-methyl-tetradecanoyl, anteiso-C15) + fa4coa,Anteiso-C15:0 CoA Anteisopentadecanoyl-CoA -> CoA + H+ + 1,2-dianteisopentadecanoyl-sn-glycerol 3-phosphate (12-methyl-tetradecanoyl, anteiso-C15)  (cytosol)
   Genes: g.241914.CDS.1656 or g.241914.CDS.384 or g.241914.CDS.749

73. anteisopentadecanoyl-phosphatidate cytidylyltransferase (DASYNAI15)
   CTP + H+ + 1,2-dianteisopentadecanoyl-sn-glycerol 3-phosphate (12-methyl-tetradecanoyl, anteiso-C15) -> CDP-1,2-dianteisopentadecanoylglycerol (12-methyl-tetradecanoyl, anteiso-C15) + Diphosphate  (cytosol)
   Genes: g.241914.CDS.848

74. CDP-diacylglycerol synthetase (n-C12:0) (DASYN120), EC 2.7.7.41
   CTP + H+ + 1,2-didodecanoyl-sn-glycerol 3-phosphate -> CDP-1,2-didodecanoylglycerol + Diphosphate  (cytosol)
   Genes: g.241914.CDS.848

75. 1-tetradecanoyl-sn-glycerol 3-phosphate O-acyltransferase (n-C14:0) (AGPAT140), EC 2.3.1.51
   1-tetradecanoyl-sn-glycerol 3-phosphate + Myristoyl-ACP (n-C14:0ACP) -> acyl carrier protein + 1,2-ditetradecanoyl-sn-glycerol 3-phosphate  (cytosol)
   Genes: g.241914.CDS.1656 or g.241914.CDS.384 or g.241914.CDS.749

76. 1-tetradec-7-enoyl-sn-glycerol 3-phosphate O-acyltransferase (n-C14:1) (AGPAT141), EC 2.3.1.51
   1-tetradec-7-enoyl-sn-glycerol 3-phosphate + cis-tetradec-7-enoyl-[acyl-carrier protein] (n-C14:1) -> acyl carrier protein + 1,2-ditetradec-7-enoyl-sn-glycerol 3-phosphate  (cytosol)
   Genes: g.241914.CDS.1656 or g.241914.CDS.384 or g.241914.CDS.749

77. CDP-diacylglycerol synthetase (n-C14:1) (DASYN141), EC 2.7.7.41
   CTP + H+ + 1,2-ditetradec-7-enoyl-sn-glycerol 3-phosphate -> CDP-1,2-ditetradec-7-enoylglycerol + Diphosphate  (cytosol)
   Genes: g.241914.CDS.848

78. 1-hexadecanoyl-sn-glycerol 3-phosphate O-acyltransferase (n-C16:0) (AGPAT160), EC 2.3.1.51
   1-hexadecanoyl-sn-glycerol 3-phosphate + Palmitoyl-ACP (n-C16:0ACP) -> acyl carrier protein + 1,2-dihexadecanoyl-sn-glycerol 3-phosphate  (cytosol)
   Genes: g.241914.CDS.1656 or g.241914.CDS.384 or g.241914.CDS.749

79. 1-hexadec-7-enoyl-sn-glycerol 3-phosphate O-acyltransferase (n-C16:1) (AGPAT161), EC 2.3.1.51
   1-hexadec-9-enoyl-sn-glycerol 3-phosphate + cis-hexadec-9-enoyl-[acyl-carrier protein] (n-C16:1) -> acyl carrier protein + 1,2-dihexadec-9-enoyl-sn-glycerol 3-phosphate  (cytosol)
   Genes: g.241914.CDS.1656 or g.241914.CDS.384 or g.241914.CDS.749

80. CDP-diacylglycerol synthetase (n-C16:1) (DASYN161), EC 2.7.7.41
   CTP + H+ + 1,2-dihexadec-9-enoyl-sn-glycerol 3-phosphate -> CDP-1,2-dihexadec-9-enoylglycerol + Diphosphate  (cytosol)
   Genes: g.241914.CDS.848

81. 1-octadec-7-enoyl-sn-glycerol 3-phosphate O-acyltransferase (n-C18:1) (AGPAT181), EC 2.3.1.51
   1-octadec-11-enoyl-sn-glycerol 3-phosphate + cis-octadec-11-enoyl-[acyl-carrier protein] (n-C18:1) -> acyl carrier protein + 1,2-dioctadec-11-enoyl-sn-glycerol 3-phosphate  (cytosol)
   Genes: g.241914.CDS.749 or g.241914.CDS.384 or g.241914.CDS.1656

82. CDP-diacylglycerol synthetase (n-C18:1) (DASYN181), EC 2.7.7.41
   CTP + H+ + 1,2-dioctadec-11-enoyl-sn-glycerol 3-phosphate -> CDP-1,2-dioctadec-11-enoylglycerol + Diphosphate  (cytosol)
   Genes: g.241914.CDS.848

83. Glycerophosphodiester Phosphodiesterase (Glycerophosphocholine) (GPDDA1), EC 3.1.4.2, 3.1.4.46
   sn-Glycero-3-phosphocholine + H2O -> Choline + Glycerol 3-phosphate + H+  (cytosol)
   Genes: g.241914.CDS.2783 or g.241914.CDS.613

84. Lysophospholipase L1 (2-acylglycerophosphotidate, n-C12:0) (LPLIPAL1A120)
   1-acyl-sn-glycerol 3-phosphate(2-) + H2O -> laurate + Glycerol 3-phosphate + H+  (cytosol)
   Genes: g.241914.CDS.726 or g.241914.CDS.1793

85. Lysophospholipase L1 (2-acylglycerophosphotidate, n-C14:0) (LPLIPAL1A140)
   1-tetradecanoyl-sn-glycerol 3-phosphate + H2O -> Glycerol 3-phosphate + H+ + tetradecanoate (n-C14:0)  (cytosol)
   Genes: g.241914.CDS.726 or g.241914.CDS.1793

86. Lysophospholipase L1 (2-acylglycerophosphotidate, n-C14:1) (LPLIPAL1A141)
   1-tetradec-7-enoyl-sn-glycerol 3-phosphate + H2O -> Glycerol 3-phosphate + H+ + tetradecenoate (n-C14:1)  (cytosol)
   Genes: g.241914.CDS.1793 or g.241914.CDS.726

87. Lysophospholipase L1 (2-acylglycerophosphotidate, n-C16:0) (LPLIPAL1A160)
   1-hexadecanoyl-sn-glycerol 3-phosphate + H2O -> Glycerol 3-phosphate + H+ + Hexadecanoate (n-C16:0)  (cytosol)
   Genes: g.241914.CDS.726 or g.241914.CDS.1793

88. Lysophospholipase L1 (2-acylglycerophosphotidate, n-C16:1) (LPLIPAL1A161)
   1-hexadec-9-enoyl-sn-glycerol 3-phosphate + H2O -> Glycerol 3-phosphate + H+ + Hexadecenoate (n-C16:1)  (cytosol)
   Genes: g.241914.CDS.1793 or g.241914.CDS.726

89. Lysophospholipase L1 (2-acylglycerophosphotidate, n-C18:1) (LPLIPAL1A181)
   1-octadec-11-enoyl-sn-glycerol 3-phosphate + H2O -> Glycerol 3-phosphate + H+ + octadecenoate (n-C18:1)  (cytosol)
   Genes: g.241914.CDS.726 or g.241914.CDS.1793

90. Lysophospholipase L1 (2-acylglycerophosphoethanolamine, n-C12:0) (LPLIPAL1E120)
   1-Acyl-sn-glycero-3-phosphoethanolamine (n-C12:0) + H2O -> laurate + sn-Glycero-3-phosphoethanolamine + H+  (cytosol)
   Genes: g.241914.CDS.726 or g.241914.CDS.1793

91. Glycerophosphodiester phosphodiesterase (Glycerophosphoethanolamine) (GPDDA2), EC 3.1.4.2, 3.1.4.46
   sn-Glycero-3-phosphoethanolamine + H2O -> Ethanolamine + Glycerol 3-phosphate + H+  (cytosol)
   Genes: g.241914.CDS.2783 or g.241914.CDS.613

92. Lysophospholipase L1 (2-acylglycerophosphoethanolamine, n-C14:0) (LPLIPAL1E140)
   1-Acyl-sn-glycero-3-phosphoethanolamine (n-C14:0) + H2O -> sn-Glycero-3-phosphoethanolamine + H+ + tetradecanoate (n-C14:0)  (cytosol)
   Genes: g.241914.CDS.726 or g.241914.CDS.1793

93. Lysophospholipase L1 (2-acylglycerophosphoethanolamine, n-C14:1) (LPLIPAL1E141)
   1-Acyl-sn-glycero-3-phosphoethanolamine (n-C14:1) + H2O -> sn-Glycero-3-phosphoethanolamine + H+ + tetradecenoate (n-C14:1)  (cytosol)
   Genes: g.241914.CDS.1793 or g.241914.CDS.726

94. Lysophospholipase L1 (2-acylglycerophosphoethanolamine, n-C16:0) (LPLIPAL1E160)
   1-Acyl-sn-glycero-3-phosphoethanolamine (n-C16:0) + H2O -> sn-Glycero-3-phosphoethanolamine + H+ + Hexadecanoate (n-C16:0)  (cytosol)
   Genes: g.241914.CDS.1793 or g.241914.CDS.726

95. Lysophospholipase L1 (2-acylglycerophosphoethanolamine, n-C16:1) (LPLIPAL1E161)
   1-Acyl-sn-glycero-3-phosphoethanolamine (n-C16:1) + H2O -> sn-Glycero-3-phosphoethanolamine + H+ + Hexadecenoate (n-C16:1)  (cytosol)
   Genes: g.241914.CDS.726 or g.241914.CDS.1793

96. Lysophospholipase L1 (2-acylglycerophosphoethanolamine, n-C18:0) (LPLIPAL1E180)
   1-Acyl-sn-glycero-3-phosphoethanolamine (n-C18:0) + H2O -> sn-Glycero-3-phosphoethanolamine + H+ + octadecanoate (n-C18:0)  (cytosol)
   Genes: g.241914.CDS.726 or g.241914.CDS.1793

97. Lysophospholipase L1 (2-acylglycerophosphoethanolamine, n-C18:1) (LPLIPAL1E181)
   1-Acyl-sn-glycero-3-phosphoethanolamine (n-C18:1) + H2O -> sn-Glycero-3-phosphoethanolamine + H+ + octadecenoate (n-C18:1)  (cytosol)
   Genes: g.241914.CDS.1793 or g.241914.CDS.726

98. Lysophospholipase L1 (2-acylglycerophosphoglycerol, n-C12:0) (LPLIPAL1G120)
   1-Acyl-sn-glycero-3-phosphoglycerol (n-C12:0) + H2O -> laurate + Glycerophosphoglycerol + H+  (cytosol)
   Genes: g.241914.CDS.726 or g.241914.CDS.1793

99. Glycerophosphodiester phosphodiesterase (Glycerophosphoglycerol) (GPDDA4), EC 3.1.4.46
   Glycerophosphoglycerol + H2O -> Glycerol 3-phosphate + Glycerol + H+  (cytosol)
   Genes: g.241914.CDS.613 or g.241914.CDS.2783

100. Lysophospholipase L1 (2-acylglycerophosphoglycerol, n-C14:0) (LPLIPAL1G140)
   1-Acyl-sn-glycero-3-phosphoglycerol (n-C14:0) + H2O -> Glycerophosphoglycerol + H+ + tetradecanoate (n-C14:0)  (cytosol)
   Genes: g.241914.CDS.1793 or g.241914.CDS.726

101. Lysophospholipase L1 (2-acylglycerophosphoglycerol, n-C14:1) (LPLIPAL1G141)
   1-Acyl-sn-glycero-3-phosphoglycerol (n-C14:1) + H2O -> Glycerophosphoglycerol + H+ + tetradecenoate (n-C14:1)  (cytosol)
   Genes: g.241914.CDS.726 or g.241914.CDS.1793

102. Lysophospholipase L1 (2-acylglycerophosphoglycerol, n-C16:0) (LPLIPAL1G160)
   1-Acyl-sn-glycero-3-phosphoglycerol (n-C16:0) + H2O -> Glycerophosphoglycerol + H+ + Hexadecanoate (n-C16:0)  (cytosol)
   Genes: g.241914.CDS.726 or g.241914.CDS.1793

103. Lysophospholipase L1 (2-acylglycerophosphoglycerol, n-C16:1) (LPLIPAL1G161)
   1-Acyl-sn-glycero-3-phosphoglycerol (n-C16:1) + H2O -> Glycerophosphoglycerol + H+ + Hexadecenoate (n-C16:1)  (cytosol)
   Genes: g.241914.CDS.1793 or g.241914.CDS.726

104. Lysophospholipase L1 (2-acylglycerophosphoglycerol, n-C18:0) (LPLIPAL1G180)
   1-Acyl-sn-glycero-3-phosphoglycerol (n-C18:0) + H2O -> Glycerophosphoglycerol + H+ + octadecanoate (n-C18:0)  (cytosol)
   Genes: g.241914.CDS.726 or g.241914.CDS.1793

105. Lysophospholipase L1 (2-acylglycerophosphoglycerol, n-C18:1) (LPLIPAL1G181)
   1-Acyl-sn-glycero-3-phosphoglycerol (n-C18:1) + H2O -> Glycerophosphoglycerol + H+ + octadecenoate (n-C18:1)  (cytosol)
   Genes: g.241914.CDS.726 or g.241914.CDS.1793

106. Lysophospholipase L2 (2-acylglycerophosphotidate, n-C12:0) (LPLIPAL2A120), EC 3.1.1.5
   2-dodecanoyl-sn-glycerol 3-phosphate + H2O -> laurate + Glycerol 3-phosphate + 2 H+  (cytosol)
   Genes: g.241914.CDS.1793 or g.241914.CDS.726

107. Lysophospholipase L2 (2-acylglycerophosphotidate, n-C14:0) (LPLIPAL2A140), EC 3.1.1.5
   2-tetradecanoyl-sn-glycerol 3-phosphate + H2O -> Glycerol 3-phosphate + 2 H+ + tetradecanoate (n-C14:0)  (cytosol)
   Genes: g.241914.CDS.726 or g.241914.CDS.1793

108. Lysophospholipase L2 (2-acylglycerophosphotidate, n-C14:1) (LPLIPAL2A141), EC 3.1.1.5
   2-tetradec-7-enoyl-sn-glycerol 3-phosphate + H2O -> Glycerol 3-phosphate + 2 H+ + tetradecenoate (n-C14:1)  (cytosol)
   Genes: g.241914.CDS.726 or g.241914.CDS.1793

109. Lysophospholipase L2 (2-acylglycerophosphotidate, n-C16:0) (LPLIPAL2A160), EC 3.1.1.5
   2-hexadecanoyl-sn-glycerol 3-phosphate + H2O -> Glycerol 3-phosphate + 2 H+ + Hexadecanoate (n-C16:0)  (cytosol)
   Genes: g.241914.CDS.726 or g.241914.CDS.1793

110. Lysophospholipase L2 (2-acylglycerophosphotidate, n-C16:1) (LPLIPAL2A161)
   2-hexadec-9-enoyl-sn-glycerol 3-phosphate + H2O -> Glycerol 3-phosphate + 2 H+ + Hexadecenoate (n-C16:1)  (cytosol)
   Genes: g.241914.CDS.1793 or g.241914.CDS.726

111. Lysophospholipase L2 (2-acylglycerophosphotidate, n-C18:0) (LPLIPAL2A180), EC 3.1.1.5
   2-octadecanoyl-sn-glycerol 3-phosphate + H2O -> Glycerol 3-phosphate + 2 H+ + octadecanoate (n-C18:0)  (cytosol)
   Genes: g.241914.CDS.1793 or g.241914.CDS.726

112. Lysophospholipase L2 (2-acylglycerophosphotidate, n-C18:1) (LPLIPAL2A181)
   2-octadec-11-enoyl-sn-glycerol 3-phosphate + H2O -> Glycerol 3-phosphate + 2 H+ + octadecenoate (n-C18:1)  (cytosol)
   Genes: g.241914.CDS.726 or g.241914.CDS.1793

113. Lysophospholipase L2 (2-acylglycerophosphoethanolamine, n-C12:0) (LPLIPAL2E120)
   2-Acyl-sn-glycero-3-phosphoethanolamine (n-C12:0) + H2O -> laurate + sn-Glycero-3-phosphoethanolamine + H+  (cytosol)
   Genes: g.241914.CDS.726 or g.241914.CDS.1793

114. Lysophospholipase L2 (2-acylglycerophosphoethanolamine, n-C14:0) (LPLIPAL2E140)
   2-Acyl-sn-glycero-3-phosphoethanolamine (n-C14:0) + H2O -> sn-Glycero-3-phosphoethanolamine + H+ + tetradecanoate (n-C14:0)  (cytosol)
   Genes: g.241914.CDS.726 or g.241914.CDS.1793

115. Lysophospholipase L2 (2-acylglycerophosphoethanolamine, n-C14:1) (LPLIPAL2E141)
   2-Acyl-sn-glycero-3-phosphoethanolamine (n-C14:1) + H2O -> sn-Glycero-3-phosphoethanolamine + H+ + tetradecenoate (n-C14:1)  (cytosol)
   Genes: g.241914.CDS.726 or g.241914.CDS.1793

116. Lysophospholipase L2 (2-acylglycerophosphoethanolamine, n-C16:0) (LPLIPAL2E160), EC 3.1.1.5
   2-Acyl-sn-glycero-3-phosphoethanolamine (n-C16:0) + H2O -> sn-Glycero-3-phosphoethanolamine + H+ + Hexadecanoate (n-C16:0)  (cytosol)
   Genes: g.241914.CDS.1793 or g.241914.CDS.726

117. Lysophospholipase L2 (2-acylglycerophosphoethanolamine, n-C16:1) (LPLIPAL2E161)
   2-Acyl-sn-glycero-3-phosphoethanolamine (n-C16:1) + H2O -> sn-Glycero-3-phosphoethanolamine + H+ + Hexadecenoate (n-C16:1)  (cytosol)
   Genes: g.241914.CDS.726 or g.241914.CDS.1793

118. Lysophospholipase L2 (2-acylglycerophosphoethanolamine, n-C18:0) (LPLIPAL2E180), EC 3.1.1.5
   2-Acyl-sn-glycero-3-phosphoethanolamine (n-C18:0) + H2O -> sn-Glycero-3-phosphoethanolamine + H+ + octadecanoate (n-C18:0)  (cytosol)
   Genes: g.241914.CDS.726 or g.241914.CDS.1793

119. Lysophospholipase L2 (2-acylglycerophosphoethanolamine, n-C18:1) (LPLIPAL2E181)
   2-Acyl-sn-glycero-3-phosphoethanolamine (n-C18:1) + H2O -> sn-Glycero-3-phosphoethanolamine + H+ + octadecenoate (n-C18:1)  (cytosol)
   Genes: g.241914.CDS.1793 or g.241914.CDS.726

120. Lysophospholipase L2 (2-acylglycerophosphoglycerol, n-C12:0) (LPLIPAL2G120)
   2-Acyl-sn-glycero-3-phosphoglycerol (n-C12:0) + H2O -> laurate + Glycerophosphoglycerol + H+  (cytosol)
   Genes: g.241914.CDS.726 or g.241914.CDS.1793

121. Lysophospholipase L2 (2-acylglycerophosphoglycerol, n-C14:0) (LPLIPAL2G140)
   2-Acyl-sn-glycero-3-phosphoglycerol (n-C14:0) + H2O -> Glycerophosphoglycerol + H+ + tetradecanoate (n-C14:0)  (cytosol)
   Genes: g.241914.CDS.1793 or g.241914.CDS.726

122. Lysophospholipase L2 (2-acylglycerophosphoglycerol, n-C14:1) (LPLIPAL2G141)
   2-Acyl-sn-glycero-3-phosphoglycerol (n-C14:1) + H2O -> Glycerophosphoglycerol + H+ + tetradecenoate (n-C14:1)  (cytosol)
   Genes: g.241914.CDS.726 or g.241914.CDS.1793

123. Lysophospholipase L2 (2-acylglycerophosphoglycerol, n-C16:0) (LPLIPAL2G160)
   2-Acyl-sn-glycero-3-phosphoglycerol (n-C16:0) + H2O -> Glycerophosphoglycerol + H+ + Hexadecanoate (n-C16:0)  (cytosol)
   Genes: g.241914.CDS.726 or g.241914.CDS.1793

124. Lysophospholipase L2 (2-acylglycerophosphoglycerol, n-C16:1) (LPLIPAL2G161)
   2-Acyl-sn-glycero-3-phosphoglycerol (n-C16:1) + H2O -> Glycerophosphoglycerol + H+ + Hexadecenoate (n-C16:1)  (cytosol)
   Genes: g.241914.CDS.726 or g.241914.CDS.1793

125. Lysophospholipase L2 (2-acylglycerophosphoglycerol, n-C18:0) (LPLIPAL2G180)
   2-Acyl-sn-glycero-3-phosphoglycerol (n-C18:0) + H2O -> Glycerophosphoglycerol + H+ + octadecanoate (n-C18:0)  (cytosol)
   Genes: g.241914.CDS.726 or g.241914.CDS.1793

126. Lysophospholipase L2 (2-acylglycerophosphoglycerol, n-C18:1) (LPLIPAL2G181)
   2-Acyl-sn-glycero-3-phosphoglycerol (n-C18:1) + H2O -> Glycerophosphoglycerol + H+ + octadecenoate (n-C18:1)  (cytosol)
   Genes: g.241914.CDS.1793 or g.241914.CDS.726

127. Phosphoethanolamine Cytidyltransferase (PETHCT), EC 2.7.7.14
   CTP + O-phosphonatoethanaminium(1-) + H+ -> CDP-ethanolamine(1-) + Diphosphate  (cytosol)
   Genes: g.241914.CDS.214